One subsystem of Lactobacillus fermentum strain 311 (Tjmoutinho/Lactobacillus), a genome-scale metabolic model of Limosilactobacillus fermentum: 9 reactions and 8 genes.
The model file names no subsystems; reactions are grouped by the subsystem or pathway that their identifiers have in BiGG, VMH, KEGG or MetaCyc, so a group may be only a fragment of its pathway.

1. sn-Glycero-3-phosphocholine glycerophosphohydrolase, EC 3.1.4.2, 3.1.4.46
   H2O + Glycerophosphocholine => H+ + Glycerol-3-phosphate + Choline  (cytosol)
   Genes: 1613_._166_._peg_._1694 or 1613_._166_._peg_._43

2. sn-Glycerol-3-phosphate:NADP+ 2-oxidoreductase, EC 1.1.1.94
   NADP + Glycerol-3-phosphate <=> NADPH + H+ + Glycerone-phosphate  (cytosol)
   Genes: 1613_._166_._peg_._1578 or 1613_._166_._peg_._1578

3. sn-Glycerol-3-phosphate:NAD+ 2-oxidoreductase, EC 1.1.1.8, 1.1.1.94
   NAD + Glycerol-3-phosphate <=> NADH + H+ + Glycerone-phosphate  (cytosol)
   Genes: 1613_._166_._peg_._1578 or 1613_._166_._peg_._1578

4. Acyl-CoA:glycerone-phosphate O-acyltransferase, EC 2.3.1.42
   Glycerone-phosphate + Acyl-CoA <=> CoA + Acylglycerone phosphate  (cytosol)
   Genes: 1613_._166_._peg_._1571 or 1613_._166_._peg_._1905

5. sn-Glycero-3-phosphoethanolamine glycerophosphohydrolase, EC 3.1.4.2, 3.1.4.46
   H2O + Glycerophosphoethanolamine <=> H+ + Glycerol-3-phosphate + Aminoethanol  (cytosol)
   Genes: 1613_._166_._peg_._1694 or 1613_._166_._peg_._43

6. CTP:sn-glycerol-3-phosphate cytidylyltransferase, EC 2.7.7.39
   CTP + Glycerol-3-phosphate => PPi + CDPglycerol  (cytosol)

7. ethanolamine ammonia-lyase (acetaldehyde-forming), EC 4.3.1.7
   Aminoethanol <=> NH3 + Acetaldehyde  (cytosol)
   Genes: 1613_._166_._peg_._914

8. ATP:choline phosphotransferase, EC 2.7.1.32
   ATP + Choline <=> ADP + H+ + Phosphocholine  (cytosol)
   Genes: 1613_._166_._peg_._2183

9. CTP:ethanolamine-phosphate cytidylyltransferase, EC 2.7.7.14
   CTP + Phosphoethanolamine <=> PPi + CDPethanolamine  (cytosol)
   Genes: 1613_._166_._peg_._536

Genes: 1613_._166_._peg_._914, 1613_._166_._peg_._1578, 1613_._166_._peg_._1694, 1613_._166_._peg_._43, 1613_._166_._peg_._536, 1613_._166_._peg_._2183, 1613_._166_._peg_._1571, 1613_._166_._peg_._1905

Subsystem: Glycerophospholipid metabolism